One subsystem of model_3HP (SysBioChalmers/workshops), a genome-scale metabolic model of Saccharomyces cerevisiae S288C: 3 reactions and 2 genes.

1. squalene epoxidase (NAD), EC 1.14.14.17
   H+ + NADH + oxygen + squalene -> (S)-2,3-epoxysqualene + H2O + NAD  (endoplasmic reticulum)
   Genes: ERG1

2. squalene epoxidase (NADP), EC 1.14.14.17
   H+ + NADPH + oxygen + squalene -> (S)-2,3-epoxysqualene + H2O + NADP(+)  (endoplasmic reticulum)
   Genes: ERG1

3. squalene synthase, EC 2.5.1.21
   2 farnesyl diphosphate + H+ + NADPH -> 2 diphosphate + NADP(+) + squalene  (cytoplasm)
   Genes: ERG9

Genes: ERG1, ERG9

Subsystem: Sesquiterpenoid and triterpenoid biosynthesis